Pathway: Nitrogen cycle - Solanum dulcamara (climbing nightshade)
KEGG pathway sdul01310
Organism: Solanum dulcamara (climbing nightshade) (Eukaryotes > Plants > Eudicots > Nightshade family)
The steps and any description are KEGG's general ones. This genome's genes are matched to them by orthology.
Class: Pathway map

This map is essentially the same as map00910 Nitrogen metabolism, but an emphasis here is how chemical compounds are transformed as a biogeochemical cycle and how different microorganisms are involved in specific transformation processes represented by KEGG module M numbers. They include: nitrogen fixation of converting atmospheric nitrogen to ammonia by diazotrophs, such as Rhizobium and Klebsiella, nitrification or oxidation of ammonia to nitrite and nitrate by denitrifying bacteria, such as Nitrosospira, denitrification or reduction of nitrate ultimately to molecular nitrogen by denitrifying bacteria, such as Pseudomonas, dissimilatory nitrate reduction from nitrate to ammonia by many bacteria including Enterobacteria, and annamox or anaerobic ammonium oxidation for conversion of nitrite and ammonium ion directly to molecular nitrogen by certain Planctomycetota. In the nitrogen cycle, eukaryotes are involved only in the energy-consuming assimilatory nitrate reduction. More details of organism groups responsible for each transformation step can be viewed from Taxonomy mapping.

Assimilatory nitrate reduction, nitrate => ammonia (module M00531, complete in this genome):
Step 1: Nitrate => Nitrite. Nitrite + NAD+ + H2O <=> Nitrate + NADH + H+ (R00794, EC 1.7.1.1, 1.7.1.2). Catalysed by nitrate reductase (NAD(P)H): 129902062. Alternatively: Nitrite + NADP+ + H2O <=> Nitrate + NADPH + H+ (R00796, EC 1.7.1.2, 1.7.1.3). Catalysed by nitrate reductase (NAD(P)H): 129902062.
Step 2: Nitrite => Ammonia. Ammonia + 2 H2O + 6 Oxidized ferredoxin <=> Nitrite + 6 Reduced ferredoxin + 6 H+ (R00790, EC 1.7.7.1). Catalysed by ferredoxin-nitrite reductase: 129877035, 129885542.

Modules complete in this genome:
- Assimilatory nitrate reduction, nitrate => ammonia (M00531)
